Biosynthesis of secondary metabolites - Sinomonas atrocyanea (part 3 of 3)
KEGG pathway satk01110
Organism: Sinomonas atrocyanea (Prokaryotes > Bacteria > Actinomycetota > Sinomonas)
Derived from the reference map by orthology, which does not show that the pathway is active here.

[Further reactions]
- sn-Glycerol 3-phosphate <=> Glycerone phosphate. sn-Glycerol 3-phosphate + FAD <=> Glycerone phosphate + FADH2 (R00848, EC 1.1.5.3). Catalysed by glycerol-3-phosphate dehydrogenase: SA2016_0156, SA2016_2130, SA2016_2793.
- D-Ribulose 5-phosphate <=> D-Xylulose 5-phosphate (R01529, EC 5.1.3.1). Catalysed by ribulose-phosphate 3-epimerase: SA2016_1909, SA2016_3854.
- 2-Polyprenyl-6-methoxy-1,4-benzoquinone <=> 2-Polyprenyl-3-methyl-6-methoxy-1,4-benzoquinone. 2-Polyprenyl-6-methoxy-1,4-benzoquinone + S-Adenosyl-L-methionine <=> 2-Polyprenyl-3-methyl-6-methoxy-1,4-benzoquinone + S-Adenosyl-L-homocysteine (R08774). Catalysed by demethylmenaquinone methyltransferase / 2-methoxy-6-polyprenyl-1,4-benzoquinol methylase: SA2016_3162.
- D-Fructose 6-phosphate <=> D-Fructose 1,6-bisphosphate. ATP + D-Fructose 6-phosphate <=> ADP + D-Fructose 1,6-bisphosphate (R00756, EC 2.7.1.11). Catalysed by 6-phosphofructokinase 2: SA2016_2912; ATP-dependent phosphofructokinase / diphosphate-dependent phosphofructokinase: SA2016_3056, SA2016_3848.
- D-Fructose 1,6-bisphosphate <=> Glycerone phosphate + D-Glyceraldehyde 3-phosphate (R01068, EC 4.1.2.13). Catalysed by fructose-bisphosphate aldolase, class II: SA2016_0143, SA2016_0455.
- D-Glyceraldehyde 3-phosphate <=> Glycerone phosphate (R01015, EC 5.3.1.1). Catalysed by triosephosphate isomerase (TIM): SA2016_1963.
- D-Glyceraldehyde 3-phosphate <=> 3-Phospho-D-glyceroyl phosphate. D-Glyceraldehyde 3-phosphate + Orthophosphate + NAD+ <=> 3-Phospho-D-glyceroyl phosphate + NADH + H+ (R01061, EC 1.2.1.12). Catalysed by glyceraldehyde 3-phosphate dehydrogenase (phosphorylating): SA2016_1961, SA2016_2361, SA2016_3838.
- D-Glyceraldehyde 3-phosphate + D-Fructose 6-phosphate <=> D-Erythrose 4-phosphate + D-Xylulose 5-phosphate. D-Fructose 6-phosphate + D-Glyceraldehyde 3-phosphate <=> D-Erythrose 4-phosphate + D-Xylulose 5-phosphate (R01067, EC 2.2.1.1). Catalysed by transketolase: SA2016_1970, SA2016_3480, SA2016_3481, SA2016_3851.
- D-Glyceraldehyde 3-phosphate + Sedoheptulose 7-phosphate <=> D-Xylulose 5-phosphate + D-Ribose 5-phosphate. Sedoheptulose 7-phosphate + D-Glyceraldehyde 3-phosphate <=> D-Ribose 5-phosphate + D-Xylulose 5-phosphate (R01641, EC 2.2.1.1). Catalysed by transketolase: SA2016_1970, SA2016_3480, SA2016_3481, SA2016_3851.
- D-Ribose 5-phosphate <=> 5-Phospho-alpha-D-ribose 1-diphosphate. ATP + D-Ribose 5-phosphate <=> AMP + 5-Phospho-alpha-D-ribose 1-diphosphate (R01049, EC 2.7.6.1). Catalysed by ribose-phosphate pyrophosphokinase: SA2016_1468.
- D-Ribose 5-phosphate <=> D-Ribulose 5-phosphate (R01056, EC 5.3.1.6). Catalysed by ribose 5-phosphate isomerase B: SA2016_2343, SA2016_3409, SA2016_3486, SA2016_3853.
- D-Glyceraldehyde 3-phosphate + Sedoheptulose 7-phosphate <=> D-Erythrose 4-phosphate + D-Fructose 6-phosphate. Sedoheptulose 7-phosphate + D-Glyceraldehyde 3-phosphate <=> D-Erythrose 4-phosphate + D-Fructose 6-phosphate (R08575, EC 2.2.1.2). Catalysed by transaldolase: SA2016_1969, SA2016_3850.
- D-Fructose 6-phosphate <=> D-Fructose 1,6-bisphosphate. D-Fructose 1,6-bisphosphate + H2O <=> D-Fructose 6-phosphate + Orthophosphate (R00762, EC 3.1.3.11). Catalysed by fructose-1,6-bisphosphatase II: SA2016_1435.
- D-Fructose 6-phosphate <=> D-Fructose 1,6-bisphosphate. Diphosphate + D-Fructose 6-phosphate <=> Orthophosphate + D-Fructose 1,6-bisphosphate (R00764, EC 2.7.1.90). Catalysed by ATP-dependent phosphofructokinase / diphosphate-dependent phosphofructokinase: SA2016_3056, SA2016_3848.
- L-2-Aminoadipate <=> 2-Oxoadipate. L-2-Aminoadipate + 2-Oxoglutarate <=> 2-Oxoadipate + L-Glutamate (R01939, EC 2.6.1.39). Catalysed by 2-aminoadipate transaminase: SA2016_3668.
- 2-Oxoadipate <=> Glutaryl-CoA. 2-Oxoadipate + CoA + NAD+ <=> Glutaryl-CoA + CO2 + NADH + H+ (R01933, EC 1.2.1.-). Catalysed by dihydrolipoyl dehydrogenase: SA2016_1846.
- Glutaryl-CoA <=> Crotonoyl-CoA. Glutaryl-CoA + Electron-transferring flavoprotein <=> Crotonoyl-CoA + Reduced electron-transferring flavoprotein + CO2 (R02488, EC 1.3.8.6). Catalysed by glutaryl-CoA dehydrogenase: SA2016_0479, SA2016_0580, SA2016_1605, SA2016_2251, SA2016_2256, SA2016_3081, SA2016_3389, SA2016_3564.
- Indole <=> L-Tryptophan. L-Serine + Indole <=> L-Tryptophan + H2O (R00674, EC 4.2.1.20). Catalysed by tryptophan synthase alpha chain: SA2016_1927; tryptophan synthase beta chain: SA2016_1926.
- Agmatine <=> N-Carbamoylputrescine. Agmatine + H2O <=> N-Carbamoylputrescine + Ammonia (R01416, EC 3.5.3.12). Catalysed by agmatine deiminase: SA2016_3731.
- Propanoyl-CoA <=> (S)-Methylmalonyl-CoA. ATP + Propanoyl-CoA + HCO3- <=> ADP + Orthophosphate + (S)-Methylmalonyl-CoA (R01859, EC 6.4.1.3). Catalysed by acetyl-CoA/propionyl-CoA/long-chain acyl-CoA carboxylase, biotin carboxylase, biotin carboxyl carrier protein: SA2016_1534, SA2016_3496; propionyl-CoA/long-chain acyl-CoA carboxylase carboxyl transferase subunit: SA2016_1541.
- Prephenate <=> 3-(4-Hydroxyphenyl)pyruvate. Prephenate + NAD+ <=> 3-(4-Hydroxyphenyl)pyruvate + CO2 + NADH + H+ (R01728, EC 1.3.1.12). Catalysed by prephenate dehydrogenase: SA2016_1775.
- Isocitrate <=> Oxalosuccinate. Isocitrate + NADP+ <=> Oxalosuccinate + NADPH + H+ (R01899, EC 1.1.1.42). Catalysed by isocitrate dehydrogenase: SA2016_1353.
- Oxalosuccinate <=> 2-Oxoglutarate. Oxalosuccinate <=> 2-Oxoglutarate + CO2 (R00268, EC 1.1.1.42). Catalysed by isocitrate dehydrogenase: SA2016_1353.
- (S)-Malate <=> Oxaloacetate. (S)-Malate + Quinone <=> Oxaloacetate + Hydroquinone (R00361, EC 1.1.5.4). Catalysed by malate dehydrogenase (quinone): SA2016_2452.
- (S)-Malate <=> Fumarate. (S)-Malate <=> Fumarate + H2O (R01082, EC 4.2.1.2). Catalysed by fumarate hydratase, class II: SA2016_1432.
- D-Glucose 1-phosphate <=> alpha-D-Glucose 6-phosphate (R00959, EC 5.4.2.2). Catalysed by phosphoglucomutase: SA2016_0253.
- alpha-D-Glucose 6-phosphate <=> beta-D-Glucose 6-phosphate (R02739, EC 5.3.1.9). Catalysed by glucose-6-phosphate isomerase: SA2016_1968.
- beta-D-Glucose 6-phosphate <=> D-Glucono-1,5-lactone 6-phosphate. beta-D-Glucose 6-phosphate + NADP+ <=> D-Glucono-1,5-lactone 6-phosphate + NADPH + H+ (R02736, EC 1.1.1.363, 1.1.1.49). Catalysed by glucose-6-phosphate 1-dehydrogenase: SA2016_1967, SA2016_2397, SA2016_3844.
- D-Glucono-1,5-lactone 6-phosphate <=> 6-Phospho-D-gluconate. D-Glucono-1,5-lactone 6-phosphate + H2O <=> 6-Phospho-D-gluconate (R02035, EC 3.1.1.31). Catalysed by 6-phosphogluconolactonase: SA2016_1965; 6-phosphogluconolactonase: SA2016_0054, SA2016_3205.
- 6-Phospho-D-gluconate <=> D-Ribulose 5-phosphate. 6-Phospho-D-gluconate + NADP+ <=> D-Ribulose 5-phosphate + CO2 + NADPH + H+ (R01528, EC 1.1.1.44). Catalysed by 6-phosphogluconate dehydrogenase: SA2016_0003, SA2016_2369, SA2016_3849.
- 6-Phospho-D-gluconate <=> D-Ribulose 5-phosphate. 6-Phospho-D-gluconate + NAD+ <=> D-Ribulose 5-phosphate + CO2 + NADH + H+ (R10221, EC 1.1.1.343). Catalysed by 6-phosphogluconate dehydrogenase: SA2016_0003, SA2016_2369, SA2016_3849.
- beta-D-Glucose 6-phosphate <=> D-Glucono-1,5-lactone 6-phosphate. beta-D-Glucose 6-phosphate + NAD+ <=> D-Glucono-1,5-lactone 6-phosphate + NADH + H+ (R10907, EC 1.1.1.363). Catalysed by glucose-6-phosphate 1-dehydrogenase: SA2016_1967, SA2016_2397, SA2016_3844.
- alpha-D-Glucose 6-phosphate <=> beta-D-Fructose 6-phosphate (R02740, EC 5.3.1.9). Catalysed by glucose-6-phosphate isomerase: SA2016_1968.
- alpha-D-Glucose 6-phosphate <=> D-Fructose 6-phosphate (R13199, EC 5.3.1.9). Catalysed by glucose-6-phosphate isomerase: SA2016_1968.
- D-Glucose 1-phosphate <=> D-Glucose 6-phosphate (R08639, EC 5.4.2.2). Catalysed by phosphoglucomutase: SA2016_0253.
- D-Glucose 6-phosphate <=> D-Glucose. ATP + D-Glucose <=> ADP + D-Glucose 6-phosphate (R00299, EC 2.7.1.2). Catalysed by glucokinase: SA2016_1791.
- D-Gluconic acid <=> 6-Phospho-D-gluconate. ATP + D-Gluconic acid <=> ADP + 6-Phospho-D-gluconate (R01737, EC 2.7.1.12). Catalysed by gluconokinase: SA2016_0163, SA2016_0423, SA2016_2117.
- D-Glucose 6-phosphate <=> D-Fructose 6-phosphate (R00771, EC 5.3.1.9). Catalysed by glucose-6-phosphate isomerase: SA2016_1968.
- D-Glucose 6-phosphate <=> 1D-myo-Inositol 3-phosphate (R07324, EC 5.5.1.4). Catalysed by myo-inositol-1-phosphate synthase: SA2016_2817.
- 1D-myo-Inositol 3-phosphate <=> myo-Inositol. 1D-myo-Inositol 3-phosphate + H2O <=> myo-Inositol + Orthophosphate (R01187, EC 3.1.3.25). Catalysed by myo-inositol-1(or 4)-monophosphatase: SA2016_0866, SA2016_1023, SA2016_1105, SA2016_1558.
- myo-Inositol <=> 2,4,6/3,5-Pentahydroxycyclohexanone. myo-Inositol + NAD+ <=> 2,4,6/3,5-Pentahydroxycyclohexanone + NADH + H+ (R01183, EC 1.1.1.18). Catalysed by myo-inositol 2-dehydrogenase / D-chiro-inositol 1-dehydrogenase: SA2016_1145, SA2016_1158.
- Starch <=> D-Glucose 1-phosphate. Starch + Orthophosphate <=> Amylose + D-Glucose 1-phosphate (R02111, EC 2.4.1.1). Catalysed by glycogen phosphorylase: SA2016_0788; 4-alpha-glucanotransferase: SA2016_3644.
- Starch <=> Maltose + Dextrin. Starch <=> Dextrin + Maltose (R02112, EC 3.2.1.1). Catalysed by maltose alpha-D-glucosyltransferase / alpha-amylase: SA2016_0790.
- Maltodextrin <=> Maltose. Maltodextrin + H2O <=> Maltose (R11262, EC 3.2.1.1). Catalysed by maltose alpha-D-glucosyltransferase / alpha-amylase: SA2016_0790.
- L-Homoserine <=> O-Succinyl-L-homoserine. Succinyl-CoA + L-Homoserine <=> CoA + O-Succinyl-L-homoserine (R01777, EC 2.3.1.46). Catalysed by homoserine O-acetyltransferase/O-succinyltransferase: SA2016_1582.
- O-Succinyl-L-homoserine <=> Succinate + L-Cystathionine. O-Succinyl-L-homoserine + L-Cysteine <=> L-Cystathionine + Succinate (R03260, EC 2.5.1.48). Catalysed by cystathionine gamma-synthase: SA2016_0770, SA2016_3102.
- Succinate <=> Succinyl-CoA. ATP + Succinate + CoA <=> ADP + Orthophosphate + Succinyl-CoA (R00405, EC 6.2.1.5). Catalysed by succinyl-CoA synthetase alpha subunit: SA2016_1112; succinyl-CoA synthetase beta subunit: SA2016_1111.
- Succinate <=> Fumarate. Quinone + Succinate <=> Hydroquinone + Fumarate (R02164, EC 1.3.5.1). Catalysed by succinate dehydrogenase flavoprotein subunit: SA2016_1381; succinate dehydrogenase iron-sulfur subunit: SA2016_1380; succinate dehydrogenase cytochrome b subunit: SA2016_1383; succinate dehydrogenase membrane anchor subunit: SA2016_1382.
- L-Threonine <=> Glycine. L-Threonine <=> Glycine + Acetaldehyde (R00751, EC 4.1.2.48). Catalysed by threonine aldolase: SA2016_1893, SA2016_1894.
- L-Threonine <=> 2-Oxobutanoate. L-Threonine <=> 2-Oxobutanoate + Ammonia (R00996, EC 4.3.1.19). Catalysed by threonine dehydratase: SA2016_1413.
- beta-Citronellol <=> (R)-(+)-Citronellal. beta-Citronellol + NAD+ <=> (R)-(+)-Citronellal + NADH + H+ (R10125, EC 1.1.1.-). Catalysed by citronellol/citronellal dehydrogenase: SA2016_1542.
- Fe-coproporphyrin III <=> Coproporphyrin III. Fe-coproporphyrin III + 2 H+ <=> Coproporphyrin III + Fe2+ (R11329, EC 4.99.1.9). Catalysed by protoporphyrin/coproporphyrin ferrochelatase: SA2016_2688.
- Aminofructose 6-phosphate <=> Iminoerythrose 4-phosphate. Aminofructose 6-phosphate + D-Ribose 5-phosphate <=> Iminoerythrose 4-phosphate + Sedoheptulose 7-phosphate (R06590, EC 2.2.1.1). Catalysed by transketolase: SA2016_1970, SA2016_3480, SA2016_3481, SA2016_3851.
- Cadaverine <=> 5-Aminopentanal. Cadaverine + H2O + Oxygen <=> 5-Aminopentanal + Ammonia + Hydrogen peroxide (R06740, EC 1.4.3.21). Catalysed by primary-amine oxidase: SA2016_2484, SA2016_3857.
- AMP <=> ADP. ATP + AMP <=> 2 ADP (R00127, EC 2.7.4.3). Catalysed by adenylate kinase: SA2016_3001.
- IMP <=> 1-(5'-Phosphoribosyl)-5-formamido-4-imidazolecarboxamide. IMP + H2O <=> 1-(5'-Phosphoribosyl)-5-formamido-4-imidazolecarboxamide (R01127, EC 3.5.4.10). Catalysed by phosphoribosylaminoimidazolecarboxamide formyltransferase / IMP cyclohydrolase: SA2016_1351.
- IMP <=> Xanthosine 5'-phosphate. IMP + NAD+ + H2O <=> Xanthosine 5'-phosphate + NADH + H+ (R01130, EC 1.1.1.205). Catalysed by IMP dehydrogenase: SA2016_2794, SA2016_2795.
- Xanthosine 5'-phosphate <=> Xanthine. Xanthosine 5'-phosphate + Diphosphate <=> Xanthine + 5-Phospho-alpha-D-ribose 1-diphosphate (R02142, EC 2.4.2.8). Catalysed by hypoxanthine phosphoribosyltransferase: SA2016_0270.
- Xanthosine 5'-phosphate <=> Xanthosine. Xanthosine 5'-phosphate + H2O <=> Xanthosine + Orthophosphate (R02719, EC 3.1.3.5). Catalysed by 5'-nucleotidase: SA2016_0433.
- Xanthosine <=> Xanthine. Xanthosine + H2O <=> Xanthine + D-Ribose (R02143, EC 3.2.2.1). Catalysed by purine nucleosidase: SA2016_1883.
- Xanthosine <=> Xanthine. Xanthosine + Orthophosphate <=> Xanthine + alpha-D-Ribose 1-phosphate (R02297, EC 2.4.2.1). Catalysed by purine-nucleoside phosphorylase: SA2016_1518.
- L-Asparagine <=> L-Aspartate. L-Asparagine + H2O <=> L-Aspartate + Ammonia (R00485, EC 3.5.1.1). Catalysed by L-asparaginase: SA2016_3979.
- Sulfate <=> Adenylyl sulfate. ATP + Sulfate <=> Diphosphate + Adenylyl sulfate (R00529, EC 2.7.7.4). Catalysed by sulfate adenylyltransferase subunit 1: SA2016_3152; sulfate adenylyltransferase subunit 2: SA2016_3153.
- L-Asparagine <=> L-Aspartate. ATP + L-Aspartate + L-Glutamine + H2O <=> AMP + Diphosphate + L-Asparagine + L-Glutamate (R00578, EC 6.3.5.4). Catalysed by asparagine synthase (glutamine-hydrolysing): SA2016_2178.
- N-Acetylornithine <=> L-Ornithine. N-Acetylornithine + H2O <=> Acetate + L-Ornithine (R00669, EC 3.5.1.16). Catalysed by acetylornithine deacetylase: SA2016_3573.
- (S)-Lactate <=> Pyruvate. (S)-Lactate + NAD+ <=> Pyruvate + NADH + H+ (R00703, EC 1.1.1.27). Catalysed by L-lactate dehydrogenase: SA2016_3228.
- Ethanol <=> Acetaldehyde. Ethanol + NADP+ <=> Acetaldehyde + NADPH + H+ (R00746, EC 1.1.1.2). Catalysed by alcohol dehydrogenase (NADP+): SA2016_2557, SA2016_3698.
- Ethanol <=> Acetaldehyde. Ethanol + NAD+ <=> Acetaldehyde + NADH + H+ (R00754, EC 1.1.1.1). Catalysed by S-(hydroxymethyl)glutathione dehydrogenase / alcohol dehydrogenase: SA2016_2255; alcohol dehydrogenase, propanol-preferring: SA2016_0508, SA2016_3955.
- 5-Phosphoribosylamine <=> 5-Phospho-alpha-D-ribose 1-diphosphate. 5-Phosphoribosylamine + Diphosphate + L-Glutamate <=> L-Glutamine + 5-Phospho-alpha-D-ribose 1-diphosphate + H2O (R01072, EC 2.4.2.14). Catalysed by amidophosphoribosyltransferase: SA2016_3348.
- L-Leucine <=> 4-Methyl-2-oxopentanoate. L-Leucine + 2-Oxoglutarate <=> 4-Methyl-2-oxopentanoate + L-Glutamate (R01090, EC 2.6.1.42). Catalysed by branched-chain amino acid aminotransferase: SA2016_2431, SA2016_3821.
- Butanoyl-CoA <=> Crotonoyl-CoA. Butanoyl-CoA + FAD <=> FADH2 + Crotonoyl-CoA (R01175, EC 1.3.3.6, 1.3.8.7). Catalysed by acyl-CoA oxidase: SA2016_2013; acyl-CoA dehydrogenase: SA2016_2249.
- alpha-D-Glucose <=> beta-D-Glucose (R01602, EC 5.1.3.3). Catalysed by aldose 1-epimerase: SA2016_0107, SA2016_0470, SA2016_1411.
- beta-D-Glucose <=> beta-D-Glucose 6-phosphate. ATP + beta-D-Glucose <=> ADP + beta-D-Glucose 6-phosphate (R01600, EC 2.7.1.2). Catalysed by glucokinase: SA2016_1791.
- beta-D-Glucose <=> beta-D-Glucose 6-phosphate. Polyphosphate + beta-D-Glucose <=> Polyphosphate + beta-D-Glucose 6-phosphate (R02187, EC 2.7.1.63). Catalysed by polyphosphate glucokinase: SA2016_1828.
- Apo-[acyl-carrier protein] <=> Acyl-carrier protein. CoA + Apo-[acyl-carrier protein] <=> Adenosine 3',5'-bisphosphate + Acyl-carrier protein (R01625, EC 2.7.8.7). Catalysed by holo-[acyl-carrier protein] synthase: SA2016_2939.
- alpha-D-Glucose <=> alpha-D-Glucose 6-phosphate. ATP + alpha-D-Glucose <=> ADP + alpha-D-Glucose 6-phosphate (R01786, EC 2.7.1.2). Catalysed by glucokinase: SA2016_1791.
- alpha-D-Glucose <=> alpha-D-Glucose 6-phosphate. Polyphosphate + alpha-D-Glucose <=> Polyphosphate + alpha-D-Glucose 6-phosphate (R02189, EC 2.7.1.63). Catalysed by polyphosphate glucokinase: SA2016_1828.
- N-Acetylornithine <=> N-Acetyl-L-glutamate 5-semialdehyde. N-Acetylornithine + 2-Oxoglutarate <=> N-Acetyl-L-glutamate 5-semialdehyde + L-Glutamate (R02283, EC 2.6.1.11). Catalysed by acetylornithine/N-succinyldiaminopimelate aminotransferase: SA2016_1726.
- Bilirubin beta-diglucuronide <=> D-Urobilinogen. Bilirubin beta-diglucuronide + 2 H2O + 3 Reduced acceptor <=> D-Urobilinogen + 2 D-Glucuronate + 3 Acceptor (R04979, EC 3.2.1.31). Catalysed by beta-glucuronidase: SA2016_0424.
- Prunasin <=> Mandelonitrile. Prunasin + H2O <=> Mandelonitrile + D-Glucose (R02558, EC 3.2.1.21). Catalysed by beta-glucosidase: SA2016_3024.
- Long-chain alcohol <=> Wax ester. Long-chain acyl-CoA + Long-chain alcohol <=> CoA + Wax ester (R13459, EC 2.3.1.75). Catalysed by wax synthase / diacylglycerol O-acyltransferase: SA2016_1300.
- Prunasin <=> Amygdalin. Prunasin + D-Glucose <=> Amygdalin + H2O (R02985, EC 3.2.1.21). Catalysed by beta-glucosidase: SA2016_3024.
- (S)-3-Hydroxybutanoyl-CoA <=> Crotonoyl-CoA. (S)-3-Hydroxybutanoyl-CoA <=> Crotonoyl-CoA + H2O (R03026, EC 4.2.1.150). Catalysed by short-chain-enoyl-CoA hydratase: SA2016_0961, SA2016_3221, SA2016_3576.
- (S)-2-Methylbutanoyl-CoA <=> 2-Methylbut-2-enoyl-CoA. (S)-2-Methylbutanoyl-CoA + Acceptor <=> 2-Methylbut-2-enoyl-CoA + Reduced acceptor (R03172, EC 1.3.8.5, 1.3.8.7). Catalysed by acyl-CoA dehydrogenase: SA2016_2249; short-chain 2-methylacyl-CoA dehydrogenase: SA2016_1628.
- Links (S)-2-Methylbutanoyl-CoA and CoA. (S)-2-Methylbutanoyl-CoA + Enzyme N6-(dihydrolipoyl)lysine <=> CoA + [Dihydrolipoyllysine-residue (2-methylpropanoyl)transferase] S-(2-methylbutanoyl)dihydrolipoyllysine (R03174, EC 2.3.1.168). Catalysed by 2-oxoisovalerate dehydrogenase E2 component (dihydrolipoyl transacylase): SA2016_1623, SA2016_3176, SA2016_3716.
- (S,S)-Butane-2,3-diol <=> (S)-Acetoin. (S,S)-Butane-2,3-diol + NAD+ <=> (S)-Acetoin + NADH + H+ (R03707, EC 1.1.1.76). Catalysed by meso-butanediol dehydrogenase / (S,S)-butanediol dehydrogenase / diacetyl reductase: SA2016_0081.
- 5-Phosphoribosylamine <=> 5'-Phosphoribosylglycinamide. ATP + 5-Phosphoribosylamine + Glycine <=> ADP + Orthophosphate + 5'-Phosphoribosylglycinamide (R04144, EC 6.3.4.13). Catalysed by phosphoribosylamine---glycine ligase: SA2016_3324.
- 5'-Phosphoribosylglycinamide <=> 5'-Phosphoribosyl-N-formylglycinamide. 10-Formyltetrahydrofolate + 5'-Phosphoribosylglycinamide <=> Tetrahydrofolate + 5'-Phosphoribosyl-N-formylglycinamide (R04325, EC 2.1.2.2). Catalysed by phosphoribosylglycinamide formyltransferase 1: SA2016_1346.
- 5'-Phosphoribosyl-N-formylglycinamide <=> 2-(Formamido)-N1-(5'-phosphoribosyl)acetamidine. ATP + 5'-Phosphoribosyl-N-formylglycinamide + L-Glutamine + H2O <=> ADP + Orthophosphate + 2-(Formamido)-N1-(5'-phosphoribosyl)acetamidine + L-Glutamate (R04463, EC 6.3.5.3). Catalysed by phosphoribosylformylglycinamidine synthase subunit PurS: SA2016_0512; phosphoribosylformylglycinamidine synthase subunit PurQ / glutaminase: SA2016_0511; phosphoribosylformylglycinamidine synthase subunit PurL: SA2016_0510.
- 2-(Formamido)-N1-(5'-phosphoribosyl)acetamidine <=> Aminoimidazole ribotide. ATP + 2-(Formamido)-N1-(5'-phosphoribosyl)acetamidine <=> ADP + Orthophosphate + Aminoimidazole ribotide (R04208, EC 6.3.3.1). Catalysed by phosphoribosylformylglycinamidine cyclo-ligase: SA2016_3349.
- Aminoimidazole ribotide <=> 5-Carboxyamino-1-(5-phospho-D-ribosyl)imidazole. ATP + Aminoimidazole ribotide + HCO3- <=> ADP + Orthophosphate + 5-Carboxyamino-1-(5-phospho-D-ribosyl)imidazole (R07404, EC 6.3.4.18). Catalysed by 5-(carboxyamino)imidazole ribonucleotide synthase: SA2016_1440.
- 5-Carboxyamino-1-(5-phospho-D-ribosyl)imidazole <=> 1-(5-Phospho-D-ribosyl)-5-amino-4-imidazolecarboxylate (R07405, EC 5.4.99.18). Catalysed by 5-(carboxyamino)imidazole ribonucleotide mutase: SA2016_1439.
- 1-(5-Phospho-D-ribosyl)-5-amino-4-imidazolecarboxylate <=> 1-(5'-Phosphoribosyl)-5-amino-4-(N-succinocarboxamide)-imidazole. ATP + 1-(5-Phospho-D-ribosyl)-5-amino-4-imidazolecarboxylate + L-Aspartate <=> ADP + Orthophosphate + 1-(5'-Phosphoribosyl)-5-amino-4-(N-succinocarboxamide)-imidazole (R04591, EC 6.3.2.6). Catalysed by phosphoribosylaminoimidazole-succinocarboxamide synthase: SA2016_3323.
- 1-(5'-Phosphoribosyl)-5-amino-4-(N-succinocarboxamide)-imidazole <=> 1-(5'-Phosphoribosyl)-5-amino-4-imidazolecarboxamide. 1-(5'-Phosphoribosyl)-5-amino-4-(N-succinocarboxamide)-imidazole <=> Fumarate + 1-(5'-Phosphoribosyl)-5-amino-4-imidazolecarboxamide (R04559, EC 4.3.2.2). Catalysed by adenylosuccinate lyase: SA2016_3723.
- 1-(5'-Phosphoribosyl)-5-amino-4-imidazolecarboxamide <=> 1-(5'-Phosphoribosyl)-5-formamido-4-imidazolecarboxamide. 10-Formyltetrahydrofolate + 1-(5'-Phosphoribosyl)-5-amino-4-imidazolecarboxamide <=> Tetrahydrofolate + 1-(5'-Phosphoribosyl)-5-formamido-4-imidazolecarboxamide (R04560, EC 2.1.2.3). Catalysed by phosphoribosylaminoimidazolecarboxamide formyltransferase / IMP cyclohydrolase: SA2016_1351.
- 2-Octaprenyl-6-methoxy-1,4-benzoquinone <=> 2-Octaprenyl-3-methyl-6-methoxy-1,4-benzoquinone. 2-Octaprenyl-6-methoxy-1,4-benzoquinone + S-Adenosyl-L-methionine <=> 2-Octaprenyl-3-methyl-6-methoxy-1,4-benzoquinone + S-Adenosyl-L-homocysteine (R04990). Catalysed by demethylmenaquinone methyltransferase / 2-methoxy-6-polyprenyl-1,4-benzoquinol methylase: SA2016_3162.
- meso-2,3-Butanediol <=> (R)-Acetoin. meso-2,3-Butanediol + NAD+ <=> (R)-Acetoin + NADH + H+ (R10505, EC 1.1.1.-). Catalysed by meso-butanediol dehydrogenase / (S,S)-butanediol dehydrogenase / diacetyl reductase: SA2016_0081.
- Very-long-chain acyl-CoA <=> Very-long-chain alpha-carboxyacyl-CoA. ATP + Very-long-chain acyl-CoA + HCO3- <=> ADP + Orthophosphate + Very-long-chain alpha-carboxyacyl-CoA (R13256, EC 6.4.1.-). Catalysed by acetyl-CoA/propionyl-CoA/long-chain acyl-CoA carboxylase, biotin carboxylase, biotin carboxyl carrier protein: SA2016_1534, SA2016_3496; propionyl-CoA/long-chain acyl-CoA carboxylase carboxyl transferase subunit: SA2016_1541.
- UDP-glucose <=> D-Glucose 1-phosphate. UTP + D-Glucose 1-phosphate <=> Diphosphate + UDP-glucose (R00289, EC 2.7.7.9). Catalysed by UTP--glucose-1-phosphate uridylyltransferase: SA2016_2784.
- D-Fructose <=> D-Fructose 6-phosphate. ATP + D-Fructose <=> ADP + D-Fructose 6-phosphate (R00760, EC 2.7.1.4). Catalysed by fructokinase: SA2016_0236, SA2016_2859.
- Sucrose <=> D-Fructose. Sucrose + H2O <=> D-Fructose + D-Glucose (R00801, EC 3.2.1.20). Catalysed by alpha-glucosidase: SA2016_1283, SA2016_3094.
- UDP-glucose <=> alpha,alpha'-Trehalose 6-phosphate. UDP-glucose + alpha-D-Glucose 6-phosphate <=> UDP + alpha,alpha'-Trehalose 6-phosphate (R02737, EC 2.4.1.15). Catalysed by trehalose 6-phosphate synthase: SA2016_0798.
- alpha,alpha'-Trehalose 6-phosphate <=> alpha,alpha-Trehalose. alpha,alpha'-Trehalose 6-phosphate + H2O <=> alpha,alpha-Trehalose + Orthophosphate (R02778, EC 3.1.3.12). Catalysed by trehalose 6-phosphate phosphatase: SA2016_0797.
- Links UDP-glucose and UDP-6-sulfoquinovose. UDP-glucose + Sulfite <=> UDP-6-sulfoquinovose + H2O (R05775, EC 3.13.1.1). Catalysed by UDP-sulfoquinovose synthase: SA2016_1290.
- (S)-3-Methyl-2-oxopentanoic acid + Enzyme N6-(lipoyl)lysine <=> [Dihydrolipoyllysine-residue (2-methylpropanoyl)transferase] S-(2-methylbutanoyl)dihydrolipoyllysine + CO2 (R04225, EC 1.2.4.4). Catalysed by 2-oxoisovalerate dehydrogenase E1 component subunit alpha: SA2016_1621, SA2016_2472, SA2016_3178, SA2016_3718; 2-oxoisovalerate dehydrogenase E1 component subunit beta: SA2016_1622, SA2016_2473, SA2016_3177, SA2016_3717.
- Prephytoene diphosphate <=> all-trans-Phytoene + Diphosphate (R07270, EC 2.5.1.32). Catalysed by 15-cis-phytoene synthase: SA2016_0115.
- Enzyme N6-(dihydrolipoyl)lysine + NAD+ <=> Enzyme N6-(lipoyl)lysine + NADH + H+ (R07618, EC 1.8.1.4). Catalysed by dihydrolipoyl dehydrogenase: SA2016_1846.

[Other genes on the map]
- SA2016_3730: hydrolase [K12251; EC 3.5.1.53]

[Modules complete in this genome]
- Valine/isoleucine biosynthesis, pyruvate => valine / 2-oxobutanoate => isoleucine (M00019)
- Cysteine biosynthesis, serine => cysteine (M00021)
- C10-C20 isoprenoid biosynthesis, bacteria (M00364)
- C10-C20 isoprenoid biosynthesis, archaea (M00365)
- Histidine biosynthesis, PRPP => histidine (M00026)
- Glyoxylate cycle (M00012)
- Pantothenate biosynthesis, valine/L-aspartate => pantothenate (M00119)
- Threonine biosynthesis, aspartate => homoserine => threonine (M00018)
- C5 isoprenoid biosynthesis, non-mevalonate pathway (M00096)
- Leucine biosynthesis, 2-oxoisovalerate => 2-oxoisocaproate (M00432)
- Siroheme biosynthesis, glutamyl-tRNA => siroheme (M00846)
- dTDP-L-Rha biosynthesis, Glc-1P => dTDP-L-Rha (M00793)

[Related pathways]
- Glycolysis / Gluconeogenesis; Citrate cycle (TCA cycle); Pentose phosphate pathway; Ascorbate and aldarate metabolism; Ubiquinone and other terpenoid-quinone biosynthesis; Arginine biosynthesis; Purine metabolism; Alanine, aspartate and glutamate metabolism; Glycine, serine and threonine metabolism; Monobactam biosynthesis; Cysteine and methionine metabolism; Valine, leucine and isoleucine degradation; Valine, leucine and isoleucine biosynthesis; Lysine biosynthesis; Carbapenem biosynthesis; Histidine metabolism; Tryptophan metabolism; Phenylalanine, tyrosine and tryptophan biosynthesis; Novobiocin biosynthesis; Cyanoamino acid metabolism; Starch and sucrose metabolism; Streptomycin biosynthesis; Polyketide sugar unit biosynthesis; Acarbose and validamycin biosynthesis; Glycerophospholipid metabolism; alpha-Linolenic acid metabolism; Glyoxylate and dicarboxylate metabolism; Butanoate metabolism; Riboflavin metabolism; Pantothenate and CoA biosynthesis; Porphyrin metabolism; Terpenoid backbone biosynthesis; Carotenoid biosynthesis; Biosynthesis of various plant secondary metabolites
